Organism: Mus musculus
Category: Metabolite Pathway / Metabolic
Propagated by homology from SMP0019430

## Description
A triglyceride (TG, triacylglycerol, TAG, or triacylglyceride) is an ester derived from glycerol and three fatty acids. Triglycerides are the main constituents of body fat in humans and other animals, as well as vegetable fat. They are also present in the blood to enable the bidirectional transference of adipose fat and blood glucose from the liver, and are a major component of human skin oils (Wikipedia). De novo biosynthesis of triglycerides is also known as the phosphatidic acid pathway, and it is mainly associated with the liver and adipose tissue. All membrane-localized enzymes are coloured dark green in the image. First, dihydroxyacetone phosphate (or glycerone phosphate) from glycolysis is used by the cytosolic enzyme glycerol-3-phosphate dehydrogenase [NAD(+)] to synthesize sn-glycerol 3-phosphate. Second, the mitochondrial outer membrane enzyme glycerol-3-phosphate acyltransferase esterifies an acyl-group to the sn-1 position of sn-glycerol 3-phosphate to form 1-acyl-sn-glycerol 3-phosphate (lysophosphatidic acid or LPA). The next three steps are localized to the endoplasmic reticulum membrane. The enzyme 1-acyl-sn-glycerol-3-phosphate acyltransferase converts LPA into phosphatidic acid (1,2-diacyl-sn-glycerol 3-phosphate) by esterifying an acyl-group to the sn-2 position of the glycerol backbone. Next, magnesium-dependent phosphatidate phosphatase catalyzes the conversion of phosphatidic acid into diacylglycerol. Last, the enzyme diacylglycerol O-acyltransferase synthesizes triacylglycerol from diacylglycerol and a fatty acyl-CoA.

## Reactions and transport
1. NADH + Dihydroxyacetone phosphate + Hydrogen Ion => NAD + Glycerol 3-phosphate; catalysed by Glycerol-3-phosphate dehydrogenase [NAD(+)], cytoplasmic (Gpd1)
2. Eicosanoyl-CoA + Glycerol 3-phosphate => Coenzyme A + LPA(20:0/0:0); catalysed by Glycerol-3-phosphate acyltransferase 1, mitochondrial (Gpam)
3. Transport: LPA(20:0/0:0) [Mitochondrial Outer Membrane] => LPA(20:0/0:0) [Endoplasmic Reticulum Membrane]
4. LPA(20:0/0:0) + Eicosapentaenoyl-CoA => Coenzyme A + PA(20:0/20:5(5Z,8Z,11Z,14Z,17Z)); catalysed by 1-acyl-sn-glycerol-3-phosphate acyltransferase beta (Agpat2)
5. Water + PA(20:0/20:5(5Z,8Z,11Z,14Z,17Z)) => Phosphate + DG(20:0/20:5(5Z,8Z,11Z,14Z,17Z)/0:0); catalysed by Phosphatidate phosphatase LPIN1 (Lpin1)
6. Clupanodonoyl-CoA + DG(20:0/20:5(5Z,8Z,11Z,14Z,17Z)/0:0) => Coenzyme A + TG(20:0/20:5(5Z,8Z,11Z,14Z,17Z)/22:5(7Z,10Z,13Z,16Z,19Z)); catalysed by Diacylglycerol O-acyltransferase 1 (Dgat1)

## Linked pathways
Glycolysis via Dihydroxyacetone phosphate

## Proteins
Diacylglycerol O-acyltransferase 1 (Dgat1, Q9Z2A7); Glycerol-3-phosphate acyltransferase 1, mitochondrial (Gpam, Q61586); Phosphatidate phosphatase LPIN1 (Lpin1, Q91ZP3); 1-acyl-sn-glycerol-3-phosphate acyltransferase beta (Agpat2, Q8K3K7); Glycerol-3-phosphate dehydrogenase [NAD(+)], cytoplasmic (Gpd1, P13707)

## Metabolites
Clupanodonoyl-CoA; Coenzyme A; DG(20:0/20:5(5Z,8Z,11Z,14Z,17Z)/0:0); Dihydroxyacetone phosphate; Eicosanoyl-CoA; Eicosapentaenoyl-CoA; Glycerol 3-phosphate; Hydrogen Ion; LPA(20:0/0:0); NAD; NADH; PA(20:0/20:5(5Z,8Z,11Z,14Z,17Z)); Phosphate; TG(20:0/20:5(5Z,8Z,11Z,14Z,17Z)/22:5(7Z,10Z,13Z,16Z,19Z)); Water

## References
PMID 8944226, PMID 3027100, PMID 3755721, PMID 3015943, PMID 11792863, PMID 11138012, PMID 16141072

Pathway: De Novo Triacylglycerol Biosynthesis TG(20:0/20:5(5Z,8Z,11Z,14Z,17Z)/22:5(7Z,10Z,13Z,16Z,19Z)) (SMP0067538, PW068548)